Pathway: Metabolic pathways - Bacillus sp. YP1 (part 6 of 8)
KEGG pathway bacy01100
Organism: Bacillus sp. YP1 (Prokaryotes > Bacteria > Bacilli > Bacillus)
Genes are placed on KEGG's reference pathway by orthology. The organism may not use every step.

[Further reactions]
  Glyoxylate <=> Glycolate. Glycolate + Acceptor <=> Glyoxylate + Reduced acceptor (R00476, EC 1.1.99.14). Catalysed by glycolate dehydrogenase FAD-linked subunit: QF06_12545; glycolate dehydrogenase iron-sulfur subunit: QF06_12550.
  Pyridoxine <=> Pyridoxine phosphate. ATP + Pyridoxine <=> ADP + Pyridoxine phosphate (R01909, EC 2.7.1.35). Catalysed by pyridoxine kinase: QF06_17450.
  Glycine <=> L-2-Amino-3-oxobutanoic acid. Acetyl-CoA + Glycine <=> CoA + L-2-Amino-3-oxobutanoic acid (R00371, EC 2.3.1.29). Catalysed by glycine C-acetyltransferase: QF06_07540.
  L-Threonine <=> L-2-Amino-3-oxobutanoic acid. L-Threonine + NAD+ <=> L-2-Amino-3-oxobutanoic acid + NADH + H+ (R01465, EC 1.1.1.103). Catalysed by threonine 3-dehydrogenase: tdh (QF06_07535).
  Acetate <=> Acetyl adenylate. ATP + Acetate <=> Diphosphate + Acetyl adenylate (R00316, EC 6.2.1.1). Catalysed by acetyl-CoA synthetase: QF06_12985, QF06_13045.
  Acetyl adenylate <=> Acetyl-CoA. Acetyl adenylate + CoA <=> AMP + Acetyl-CoA (R00236, EC 6.2.1.1). Catalysed by acetyl-CoA synthetase: QF06_12985, QF06_13045.
  Acetaldehyde <=> Acetate. Acetaldehyde + NAD+ + H2O <=> Acetate + NADH + H+ (R00710, EC 1.2.1.3). Catalysed by aldehyde dehydrogenase (NAD+): QF06_08780, QF06_17420, QF06_17890, QF06_18415.
  Pyruvate <=> Acetyl phosphate. Pyruvate + Orthophosphate + Oxygen <=> Acetyl phosphate + Hydrogen peroxide + CO2 (R00207, EC 1.2.3.3). Catalysed by pyruvate oxidase: QF06_01145.
  Acetyl phosphate <=> Acetate. Acetyl phosphate + H2O <=> Acetate + Orthophosphate (R00317, EC 3.6.1.7). Catalysed by acylphosphatase: QF06_02715.
  Pyruvate <=> Acetyl-CoA. Pyruvate + CoA + NAD+ <=> Acetyl-CoA + CO2 + NADH + H+ (R00209, EC 1.2.1.104). Catalysed by pyruvate dehydrogenase E1 component subunit alpha: QF06_06315; pyruvate dehydrogenase E1 component subunit beta: QF06_06320; dihydrolipoyl dehydrogenase: acoL, QF06_06330, QF06_10220; pyruvate dehydrogenase E2 component (dihydrolipoyllysine-residue acetyltransferase): QF06_02910, QF06_06325.
  Pyruvate <=> (S)-Lactate. (S)-Lactate + NAD+ <=> Pyruvate + NADH + H+ (R00703, EC 1.1.1.27). Catalysed by L-lactate dehydrogenase: QF06_00480.
  Pyruvate <=> L-Cysteine. L-Cysteine + H2O <=> Hydrogen sulfide + Pyruvate + Ammonia (R00782, EC 4.4.1.1, 4.4.1.13). Catalysed by cysteine-S-conjugate beta-lyase: QF06_04895; cysteine-S-conjugate beta-lyase: QF06_14045; cystathionine gamma-lyase / homocysteine desulfhydrase: QF06_11815.
  L-Cystine <=> Thiocysteine. L-Cystine + H2O <=> Pyruvate + Ammonia + Thiocysteine (R02408, EC 4.4.1.1, 4.4.1.13). Catalysed by cysteine-S-conjugate beta-lyase: QF06_04895; cysteine-S-conjugate beta-lyase: QF06_14045; cystathionine gamma-lyase / homocysteine desulfhydrase: QF06_11815.
  L-Cysteate <=> 3-Sulfopyruvate. L-Cysteate + 2-Oxoglutarate <=> 3-Sulfopyruvate + L-Glutamate (R02433, EC 2.6.1.1). Catalysed by aspartate aminotransferase: QF06_09385; aspartate aminotransferase: QF06_03725.
  Pyruvate <=> D-Alanine. D-Alanine + 2-Oxoglutarate <=> Pyruvate + D-Glutamate (R01148, EC 2.6.1.21). Catalysed by D-alanine transaminase: QF06_03765.
  D-Alanine <=> D-Alanyl-D-alanine. ATP + 2 D-Alanine <=> ADP + Orthophosphate + D-Alanyl-D-alanine (R01150, EC 6.3.2.4). Catalysed by D-alanine-D-alanine ligase: ddl (QF06_01250).
  D-Alanine <=> O-D-Alanyl-poly(ribitol phosphate). ATP + D-Alanine + Poly(ribitol phosphate) <=> AMP + Diphosphate + O-D-Alanyl-poly(ribitol phosphate) (R02718, EC 6.1.1.13). Catalysed by D-alanine--poly(phosphoribitol) ligase subunit 1: QF06_17720; D-alanine--poly(phosphoribitol) ligase subunit 2: QF06_17730.
  Pyruvate <=> D-Alanine. D-Amino acid + Pyruvate <=> 2-Oxo acid + D-Alanine (R01344, EC 2.6.1.21). Catalysed by D-alanine transaminase: QF06_03765.
  L-Cysteine <=> D-Cysteine (R00903, EC 5.1.1.10). Catalysed by amino-acid racemase: QF06_15590.
  3-Sulfinylpyruvate <=> 3-Sulfino-L-alanine. 3-Sulfino-L-alanine + 2-Oxoglutarate <=> 3-Sulfinylpyruvate + L-Glutamate (R02619, EC 2.6.1.1). Catalysed by aspartate aminotransferase: QF06_09385; aspartate aminotransferase: QF06_03725.
  3-Sulfino-L-alanine <=> L-Cysteine. L-Cysteine + Oxygen <=> 3-Sulfino-L-alanine (R00893, EC 1.13.11.20). Catalysed by cysteine dioxygenase: QF06_13875.
  L-Cysteine + [Enzyme]-cysteine <=> [Enzyme]-S-sulfanylcysteine. [Enzyme]-cysteine + L-Cysteine <=> [Enzyme]-S-sulfanylcysteine + L-Alanine (R07460, EC 2.8.1.7). Catalysed by cysteine desulfurase: QF06_11950, QF06_12135, QF06_13000.
  Taurine <=> Sulfoacetaldehyde. Taurine + Pyruvate <=> Sulfoacetaldehyde + L-Alanine (R05652, EC 2.6.1.77). Catalysed by taurine-pyruvate aminotransferase: QF06_03570.
  Mercaptopyruvate <=> L-Cysteine. L-Cysteine + 2-Oxoglutarate <=> Mercaptopyruvate + Glutamate (R00896, EC 2.6.1.1). Catalysed by aspartate aminotransferase: QF06_09385; aspartate aminotransferase: QF06_03725.
  Phosphoenolpyruvate <=> Pyruvate. Nucleoside triphosphate + Pyruvate <=> NDP + Phosphoenolpyruvate (R02320, EC 2.7.1.40). Catalysed by pyruvate kinase: QF06_12790.
  Oxaloacetate <=> L-Aspartate. L-Aspartate + H2O + Oxygen <=> Oxaloacetate + Ammonia + Hydrogen peroxide (R00357, EC 1.4.3.16, 1.4.3.2). Catalysed by L-aspartate oxidase: QF06_12130; L-amino-acid oxidase: QF06_08630.
  2-Oxoglutarate <=> Succinyl-CoA. 2-Oxoglutarate + CoA + NAD+ <=> Succinyl-CoA + CO2 + NADH + H+ (R08549, EC 1.2.1.105). Catalysed by 2-oxoglutarate dehydrogenase E1 component: QF06_08810; dihydrolipoyl dehydrogenase: acoL, QF06_06330, QF06_10220; 2-oxoglutarate dehydrogenase E2 component (dihydrolipoamide succinyltransferase): QF06_08805.
  D-Glutamate <=> D-Glutamine. D-Glutamine + H2O <=> D-Glutamate + Ammonia (R01579, EC 3.5.1.2). Catalysed by glutaminase: QF06_00170, QF06_06440; phosphoribosylformylglycinamidine synthase subunit PurQ / glutaminase: QF06_02155.
  L-Glutamine <=> D-Glutamine (R00579, EC 5.1.1.10). Catalysed by amino-acid racemase: QF06_15590.
  2-Hydroxy-6-oxoocta-2,4,7-trienoate <=> 3-Vinylcatechol. 3-Vinylcatechol + Oxygen <=> 2-Hydroxy-6-oxoocta-2,4,7-trienoate (R05404, EC 1.13.11.2). Catalysed by catechol 2,3-dioxygenase: QF06_02995.
  2-Methylpropanoyl-CoA <=> 2-Methylprop-2-enoyl-CoA. 2-Methylpropanoyl-CoA + Acceptor <=> 2-Methylprop-2-enoyl-CoA + Reduced acceptor (R02661, EC 1.3.8.1). Catalysed by butyryl-CoA dehydrogenase: QF06_16995.
  (S)-Methylmalonate semialdehyde <=> Propanoyl-CoA. (S)-Methylmalonate semialdehyde + CoA + NAD+ <=> Propanoyl-CoA + CO2 + NADH + H+ (R00935, EC 1.2.1.27). Catalysed by malonate-semialdehyde dehydrogenase (acetylating) / methylmalonate-semialdehyde dehydrogenase: QF06_18345.
  (S)-Methylmalonate semialdehyde <=> Methylmalonate. (S)-Methylmalonate semialdehyde + NAD+ + H2O <=> Methylmalonate + NADH + H+ (R03869, EC 1.2.1.3). Catalysed by aldehyde dehydrogenase (NAD+): QF06_08780, QF06_17420, QF06_17890, QF06_18415.
  (S)-Methylmalonate semialdehyde <=> L-3-Aminoisobutanoate. L-3-Aminoisobutanoate + 2-Oxoglutarate <=> (S)-Methylmalonate semialdehyde + L-Glutamate (R04188, EC 2.6.1.22). Catalysed by 4-aminobutyrate aminotransferase / (S)-3-amino-2-methylpropionate transaminase / 5-aminovalerate transaminase: QF06_00920.
  2-Methylpropanoyl-CoA <=> [Dihydrolipoyllysine-residue (2-methylpropanoyl)transferase] S-(2-methylpropanoyl)dihydrolipoyllysine. 2-Methylpropanoyl-CoA + Enzyme N6-(dihydrolipoyl)lysine <=> CoA + [Dihydrolipoyllysine-residue (2-methylpropanoyl)transferase] S-(2-methylpropanoyl)dihydrolipoyllysine (R02662, EC 2.3.1.168). Catalysed by 2-oxoisovalerate dehydrogenase E2 component (dihydrolipoyl transacylase): QF06_10205.
  D-Phenylalanine <=> Phenylpyruvate. D-Phenylalanine + 2-Oxoglutarate <=> Phenylpyruvate + D-Glutamate (R01582, EC 2.6.1.21). Catalysed by D-alanine transaminase: QF06_03765.
  L-Phenylalanine <=> Phenylpyruvate. L-Phenylalanine + H2O + Oxygen <=> Phenylpyruvate + Ammonia + Hydrogen peroxide (R00689, EC 1.4.3.2). Catalysed by L-amino-acid oxidase: QF06_08630.
  4-Hydroxyphenylacetate <=> 3,4-Dihydroxyphenylacetate. 4-Hydroxyphenylacetate + Oxygen + NADH + H+ <=> 3,4-Dihydroxyphenylacetate + NAD+ + H2O (R02698, EC 1.14.14.9). Catalysed by 4-hydroxyphenylacetate 3-monooxygenase: QF06_08435.
  4-Hydroxy-3-methoxy-benzaldehyde <=> Vanillate. 4-Hydroxy-3-methoxy-benzaldehyde + NAD+ + H2O <=> Vanillate + NADH + H+ (R05699, EC 1.2.1.67). Catalysed by vanillin dehydrogenase: QF06_02580.
  Itaconate <=> Itaconyl-CoA. ATP + Itaconate + CoA <=> ADP + Orthophosphate + Itaconyl-CoA (R02404, EC 6.2.1.5). Catalysed by succinyl-CoA synthetase alpha subunit: QF06_07075; succinyl-CoA synthetase beta subunit: sucC.
  Glycerone phosphate <=> Methylglyoxal. Glycerone phosphate <=> Methylglyoxal + Orthophosphate (R01016, EC 4.2.3.3). Catalysed by methylglyoxal synthase: QF06_09435.
  Glycerone phosphate <=> 2-Deoxy-5-keto-D-gluconic acid 6-phosphate. 2-Deoxy-5-keto-D-gluconic acid 6-phosphate <=> 3-Oxopropanoate + Glycerone phosphate (R05378, EC 4.1.2.29). Catalysed by 6-phospho-5-dehydro-2-deoxy-D-gluconate aldolase: QF06_18300.
  2-Deoxy-5-keto-D-gluconic acid 6-phosphate <=> 2-Deoxy-5-keto-D-gluconic acid. 2-Deoxy-5-keto-D-gluconic acid + ATP <=> 2-Deoxy-5-keto-D-gluconic acid 6-phosphate + ADP (R05661, EC 2.7.1.92). Catalysed by 5-dehydro-2-deoxygluconokinase: QF06_18335.
  D-Ribulose 5-phosphate <=> D-Ribitol 5-phosphate. D-Ribitol 5-phosphate + NADP+ <=> D-Ribulose 5-phosphate + NADPH + H+ (R01525, EC 1.1.1.405). Catalysed by ribitol-5-phosphate 2-dehydrogenase (NADP+): QF06_16295.
  D-Ribulose 5-phosphate <=> D-Ribulose. ATP + D-Ribulose <=> ADP + D-Ribulose 5-phosphate (R01526, EC 2.7.1.16). Catalysed by L-ribulokinase: QF06_12600.
  GTP <=> Guanosine 3'-diphosphate 5'-triphosphate. ATP + GTP <=> AMP + Guanosine 3'-diphosphate 5'-triphosphate (R00429, EC 2.7.6.5). Catalysed by GTP diphosphokinase / guanosine-3',5'-bis(diphosphate) 3'-diphosphatase: QF06_11990; GTP pyrophosphokinase: QF06_04750, QF06_17705.
  Guanosine 3',5'-bis(diphosphate) <=> GDP. Guanosine 3',5'-bis(diphosphate) + H2O <=> GDP + Diphosphate (R00336, EC 3.1.7.2). Catalysed by GTP diphosphokinase / guanosine-3',5'-bis(diphosphate) 3'-diphosphatase: QF06_11990.
  GDP <=> GTP. GTP + Pyruvate <=> GDP + Phosphoenolpyruvate (R00430, EC 2.7.1.40). Catalysed by pyruvate kinase: QF06_12790.
  Guanine <=> GMP. GMP + Diphosphate <=> Guanine + 5-Phospho-alpha-D-ribose 1-diphosphate (R01229, EC 2.4.2.22, 2.4.2.8). Catalysed by hypoxanthine phosphoribosyltransferase: QF06_19355; xanthine phosphoribosyltransferase: QF06_09240.
  Xanthine <=> Xanthosine 5'-phosphate. Xanthosine 5'-phosphate + Diphosphate <=> Xanthine + 5-Phospho-alpha-D-ribose 1-diphosphate (R02142, EC 2.4.2.22, 2.4.2.8). Catalysed by hypoxanthine phosphoribosyltransferase: QF06_19355; xanthine phosphoribosyltransferase: QF06_09240.
  Xanthosine 5'-phosphate <=> Xanthosine. Xanthosine 5'-phosphate + H2O <=> Xanthosine + Orthophosphate (R02719, EC 3.1.3.5). Catalysed by 2',3'-cyclic-nucleotide 2'-phosphodiesterase / 3'-nucleotidase / 5'-nucleotidase: cpdB.
  Xanthosine <=> Xanthine. Xanthosine + Orthophosphate <=> Xanthine + alpha-D-Ribose 1-phosphate (R02297, EC 2.4.2.1). Catalysed by purine-nucleoside phosphorylase: QF06_09925; purine-nucleoside phosphorylase: QF06_08945.
  dGTP <=> dGMP. dGTP + H2O <=> dGMP + Diphosphate (R01855, EC 3.6.1.-). Catalysed by XTP/dITP diphosphohydrolase: QF06_12385.
  Deoxyguanosine <=> dGMP. ATP + Deoxyguanosine <=> ADP + dGMP (R01967, EC 2.7.1.113). Catalysed by deoxyguanosine kinase: QF06_19065.
  Deoxyguanosine <=> dGMP. dGMP + H2O <=> Deoxyguanosine + Orthophosphate (R01968, EC 3.1.3.5). Catalysed by 2',3'-cyclic-nucleotide 2'-phosphodiesterase / 3'-nucleotidase / 5'-nucleotidase: cpdB.
  Deoxyguanosine <=> Guanine. Deoxyguanosine + Orthophosphate <=> Guanine + 2-Deoxy-D-ribose 1-phosphate (R01969, EC 2.4.2.1). Catalysed by purine-nucleoside phosphorylase: QF06_09925; purine-nucleoside phosphorylase: QF06_08945.
  Dihydrofolate <=> Folate. Dihydrofolate + NAD+ <=> Folate + NADH + H+ (R02235, EC 1.5.1.3). Catalysed by dihydrofolate reductase: QF06_09115.
  Folate <=> Tetrahydrofolate. Tetrahydrofolate + 2 NAD+ <=> Folate + 2 NADH + 2 H+ (R00937, EC 1.5.1.3). Catalysed by dihydrofolate reductase: QF06_09115.
  Tetrahydrofolate <=> 10-Formyltetrahydrofolate. 10-Formyltetrahydrofolate + H2O <=> Formate + Tetrahydrofolate (R00944, EC 3.5.1.10). Catalysed by formyltetrahydrofolate deformylase: QF06_05570.
  Folinic acid <=> 5,10-Methenyltetrahydrofolate. ATP + Folinic acid + H+ <=> ADP + Orthophosphate + 5,10-Methenyltetrahydrofolate (R02301, EC 6.3.3.2). Catalysed by 5-formyltetrahydrofolate cyclo-ligase: QF06_10635.
  Tetrahydrofolate <=> 10-Formyltetrahydrofolate. L-Methionyl-tRNA + 10-Formyltetrahydrofolate <=> Tetrahydrofolate + N-Formylmethionyl-tRNA (R03940, EC 2.1.2.9). Catalysed by methionyl-tRNA formyltransferase: QF06_06890.
  Tetrahydrofolate <=> 5,10-Methenyltetrahydrofolate. 5'-Phosphoribosylglycinamide + 5,10-Methenyltetrahydrofolate + H2O <=> 5'-Phosphoribosyl-N-formylglycinamide + Tetrahydrofolate (R04326, EC 2.1.2.2). Catalysed by phosphoribosylglycinamide formyltransferase 1: QF06_02175.
  Folate <=> Tetrahydrofolate. Tetrahydrofolate + 2 NADP+ <=> Folate + 2 NADPH + 2 H+ (R00940, EC 1.5.1.3). Catalysed by dihydrofolate reductase: QF06_09115.
  Dihydrofolate <=> Folate. Dihydrofolate + NADP+ <=> Folate + NADPH + H+ (R02236, EC 1.5.1.3). Catalysed by dihydrofolate reductase: QF06_09115.
  L-Methionine <=> 4-Methylthio-2-oxobutanoic acid. L-Methionine + H2O + Oxygen <=> 4-Methylthio-2-oxobutanoic acid + Ammonia + Hydrogen peroxide (R00648, EC 1.4.3.2). Catalysed by L-amino-acid oxidase: QF06_08630.
  P1,P4-Bis(5'-adenosyl)tetraphosphate <=> ADP. P1,P4-Bis(5'-adenosyl)tetraphosphate + H2O <=> 2 ADP (R00125, EC 3.6.1.41). Catalysed by bis(5'-nucleosyl)-tetraphosphatase (symmetrical): QF06_11000.
  Adenosine <=> Adenine. Adenosine + Orthophosphate <=> Adenine + alpha-D-Ribose 1-phosphate (R01561, EC 2.4.2.1). Catalysed by purine-nucleoside phosphorylase: QF06_09925; purine-nucleoside phosphorylase: QF06_08945; purine-nucleoside/S-methyl-5'-thioadenosine phosphorylase / adenosine deaminase: QF06_06710.
  AMP <=> Adenine. AMP + Diphosphate <=> Adenine + 5-Phospho-alpha-D-ribose 1-diphosphate (R00190, EC 2.4.2.7). Catalysed by adenine phosphoribosyltransferase: QF06_11995.
  dATP <=> dADP. dATP + Pyruvate <=> dADP + Phosphoenolpyruvate (R01138, EC 2.7.1.40). Catalysed by pyruvate kinase: QF06_12790.
  dADP <=> dAMP. ATP + dAMP <=> ADP + dADP (R01547, EC 2.7.4.3). Catalysed by adenylate kinase: QF06_19760.
  dAMP <=> Deoxyadenosine. dAMP + H2O <=> Deoxyadenosine + Orthophosphate (R02088, EC 3.1.3.5). Catalysed by 2',3'-cyclic-nucleotide 2'-phosphodiesterase / 3'-nucleotidase / 5'-nucleotidase: cpdB.
  Deoxyadenosine <=> Adenine. Deoxyadenosine + Orthophosphate <=> Adenine + 2-Deoxy-D-ribose 1-phosphate (R02557, EC 2.4.2.1). Catalysed by purine-nucleoside phosphorylase: QF06_09925; purine-nucleoside phosphorylase: QF06_08945.
  dAMP <=> Deoxyadenosine. ATP + Deoxyadenosine <=> ADP + dAMP (R02089, EC 2.7.1.76). Catalysed by deoxyadenosine/deoxycytidine kinase: QF06_19060, QF06_20585.
  Methanesulfonic acid <=> Sulfite. Methanesulfonic acid + Reduced FMN + Oxygen <=> FMN + Sulfite + H2O + Formaldehyde (R10206, EC 1.14.14.34, 1.14.14.5). Catalysed by alkanesulfonate monooxygenase: QF06_03360.
  L-Methionine <=> L-Methionine S-oxide. L-Methionine + Thioredoxin disulfide + H2O <=> L-Methionine S-oxide + Thioredoxin (R02025, EC 1.8.4.14). Catalysed by L-methionine (R)-S-oxide reductase: QF06_13025.
  Cob(I)yrinate a,c diamide <=> Adenosyl cobyrinate a,c diamide. Cob(I)yrinate a,c diamide + ATP <=> Adenosyl cobyrinate a,c diamide + Triphosphate (R05220, EC 2.5.1.17). Catalysed by cob(I)alamin adenosyltransferase: QF06_14905.
  1-(5'-Phosphoribosyl)-5-amino-4-imidazolecarboxamide <=> 5-Amino-4-imidazolecarboxyamide. 1-(5'-Phosphoribosyl)-5-amino-4-imidazolecarboxamide + Diphosphate <=> 5-Amino-4-imidazolecarboxyamide + 5-Phospho-alpha-D-ribose 1-diphosphate (R04378, EC 2.4.2.7). Catalysed by adenine phosphoribosyltransferase: QF06_11995.
  Hypoxanthine <=> Adenine. Adenine + H2O <=> Hypoxanthine + Ammonia (R01244, EC 3.5.4.2). Catalysed by adenine deaminase: QF06_02205, QF06_06280.
  Hypoxanthine <=> Deoxyinosine. Deoxyinosine + Orthophosphate <=> Hypoxanthine + 2-Deoxy-D-ribose 1-phosphate (R02748, EC 2.4.2.1). Catalysed by purine-nucleoside phosphorylase: QF06_09925; purine-nucleoside phosphorylase: QF06_08945.
  IMP <=> Hypoxanthine. IMP + Diphosphate <=> Hypoxanthine + 5-Phospho-alpha-D-ribose 1-diphosphate (R01132, EC 2.4.2.8). Catalysed by hypoxanthine phosphoribosyltransferase: QF06_19355.
  IMP <=> GMP. IMP + Ammonia + NADP+ <=> GMP + NADPH + H+ (R01134, EC 1.7.1.7). Catalysed by GMP reductase: QF06_14380.
  Dimethylallyl diphosphate <=> tRNA containing 6-isopentenyladenosine. Dimethylallyl diphosphate + tRNA adenine <=> Diphosphate + tRNA containing 6-isopentenyladenosine (R01122, EC 2.5.1.75). Catalysed by tRNA dimethylallyltransferase: QF06_07715.
  3-Methyl-2-oxobutanoic acid <=> L-Valine. L-Valine + H2O + NAD+ <=> 3-Methyl-2-oxobutanoic acid + Ammonia + NADH + H+ (R01434, EC 1.4.1.9). Catalysed by leucine dehydrogenase: QF06_10230.
  3-Methyl-2-oxobutanoic acid <=> [Dihydrolipoyllysine-residue (2-methylpropanoyl)transferase] S-(2-methylpropanoyl)dihydrolipoyllysine. 3-Methyl-2-oxobutanoic acid + Enzyme N6-(lipoyl)lysine <=> [Dihydrolipoyllysine-residue (2-methylpropanoyl)transferase] S-(2-methylpropanoyl)dihydrolipoyllysine + CO2 (R01701, EC 1.2.4.4). Catalysed by 2-oxoisovalerate dehydrogenase E1 component subunit alpha: QF06_10215; 2-oxoisovalerate dehydrogenase E1 component subunit beta: QF06_10210.
  2-Oxobutanoate <=> 2-(alpha-Hydroxypropyl)thiamine diphosphate. 2-Oxobutanoate + Thiamin diphosphate <=> 2-(alpha-Hydroxypropyl)thiamine diphosphate + CO2 (R10996, EC 1.2.4.4). Catalysed by 2-oxoisovalerate dehydrogenase E1 component subunit alpha: QF06_10215; 2-oxoisovalerate dehydrogenase E1 component subunit beta: QF06_10210.
  2-(alpha-Hydroxypropyl)thiamine diphosphate <=> Enzyme N6-(S-propyldihydrolipoyl)lysine. 2-(alpha-Hydroxypropyl)thiamine diphosphate + Enzyme N6-(lipoyl)lysine <=> Enzyme N6-(S-propyldihydrolipoyl)lysine + Thiamin diphosphate (R10997, EC 1.2.4.4). Catalysed by 2-oxoisovalerate dehydrogenase E1 component subunit alpha: QF06_10215; 2-oxoisovalerate dehydrogenase E1 component subunit beta: QF06_10210.
  (S)-3-Methyl-2-oxopentanoic acid <=> L-Isoleucine. L-Isoleucine + NAD+ + H2O <=> (S)-3-Methyl-2-oxopentanoic acid + Ammonia + NADH + H+ (R02196, EC 1.4.1.9). Catalysed by leucine dehydrogenase: QF06_10230.
  (S)-3-Methyl-2-oxopentanoic acid <=> [Dihydrolipoyllysine-residue (2-methylpropanoyl)transferase] S-(2-methylbutanoyl)dihydrolipoyllysine. (S)-3-Methyl-2-oxopentanoic acid + Enzyme N6-(lipoyl)lysine <=> [Dihydrolipoyllysine-residue (2-methylpropanoyl)transferase] S-(2-methylbutanoyl)dihydrolipoyllysine + CO2 (R04225, EC 1.2.4.4). Catalysed by 2-oxoisovalerate dehydrogenase E1 component subunit alpha: QF06_10215; 2-oxoisovalerate dehydrogenase E1 component subunit beta: QF06_10210.
  (S)-2-Methylbutanoyl-CoA <=> [Dihydrolipoyllysine-residue (2-methylpropanoyl)transferase] S-(2-methylbutanoyl)dihydrolipoyllysine. (S)-2-Methylbutanoyl-CoA + Enzyme N6-(dihydrolipoyl)lysine <=> CoA + [Dihydrolipoyllysine-residue (2-methylpropanoyl)transferase] S-(2-methylbutanoyl)dihydrolipoyllysine (R03174, EC 2.3.1.168). Catalysed by 2-oxoisovalerate dehydrogenase E2 component (dihydrolipoyl transacylase): QF06_10205.
  alpha-D-Glucose <=> D-Fructose (R00878, EC 5.3.1.5). Catalysed by xylose isomerase: QF06_07850.
  D-Fructose <=> D-Fructose 6-phosphate. ATP + D-Fructose <=> ADP + D-Fructose 6-phosphate (R00760, EC 2.7.1.4). Catalysed by fructokinase: QF06_01850, QF06_01995.
  D-Fructose 1-phosphate <=> Glycerone phosphate. D-Fructose 1-phosphate <=> Glycerone phosphate + D-Glyceraldehyde (R02568, EC 4.1.2.13). Catalysed by fructose-bisphosphate aldolase, class II: QF06_16970.
  D-Fructose 1-phosphate <=> D-Fructose 1,6-bisphosphate. ATP + D-Fructose 1-phosphate <=> ADP + D-Fructose 1,6-bisphosphate (R13203, EC 2.7.1.56). Catalysed by 1-phosphofructokinase: QF06_06220.
  D-Mannose <=> D-Mannose 6-phosphate. Protein N(pi)-phospho-L-histidine + D-Mannose <=> Protein histidine + D-Mannose 6-phosphate (R02630, EC 2.7.1.191). Catalysed by mannose PTS system EIIBCA component: QF06_04985.
  D-Fructose <=> D-Fructose 1-phosphate. Protein N(pi)-phospho-L-histidine + D-Fructose <=> Protein histidine + D-Fructose 1-phosphate (R03232, EC 2.7.1.202). Catalysed by fructose PTS system EIIBC or EIIC component: QF06_06225.
  alpha-D-Glucose <=> beta-D-Glucose (R01602, EC 5.1.3.3). Catalysed by aldose 1-epimerase: QF06_08255.
  alpha-D-Glucose <=> Dextrin. Dextrin + H2O <=> D-Glucose + Dextrin (R01791, EC 3.2.1.10). Catalysed by oligo-1,6-glucosidase: QF06_00375, QF06_15650.
  alpha-D-Glucose 6-phosphate <=> alpha-D-Glucose. Protein N(pi)-phospho-L-histidine + D-Glucose <=> Protein histidine + alpha-D-Glucose 6-phosphate (R02738, EC 2.7.1.199). Catalysed by sugar PTS system EIIA component: QF06_09315; glucose PTS system EIICBA or EIICB component: QF06_05975.
  CTP <=> CMP. CTP + H2O <=> CMP + Diphosphate (R00515, EC 3.6.1.-). Catalysed by nucleoside triphosphate pyrophosphatase: QF06_12220.
  CMP <=> Cytidine. CMP + H2O <=> Cytidine + Orthophosphate (R00511, EC 3.1.3.5). Catalysed by 2',3'-cyclic-nucleotide 2'-phosphodiesterase / 3'-nucleotidase / 5'-nucleotidase: cpdB.
  Cytidine <=> Uridine. Cytidine + H2O <=> Uridine + Ammonia (R01878, EC 3.5.4.5). Catalysed by cytidine deaminase: QF06_10830.
  Cytidine <=> Cytosine. Cytidine + Orthophosphate <=> Cytosine + alpha-D-Ribose 1-phosphate (R02296, EC 2.4.2.2). Catalysed by pyrimidine-nucleoside phosphorylase: deoA.
  CMP <=> Cytidine. ATP + Cytidine <=> ADP + CMP (R00513, EC 2.7.1.48). Catalysed by uridine kinase: QF06_11855.
  CMP <=> Cytidine. UTP + Cytidine <=> UDP + CMP (R00516). Catalysed by uridine kinase: QF06_11855.
  CMP <=> Cytidine. GTP + Cytidine <=> GDP + CMP (R00517, EC 2.7.1.48). Catalysed by uridine kinase: QF06_11855.
  CMP <=> Cytidine. dATP + Cytidine <=> dADP + CMP (R01548). Catalysed by uridine kinase: QF06_11855.
  CMP <=> Cytidine. dGTP + Cytidine <=> dGDP + CMP (R02091). Catalysed by uridine kinase: QF06_11855.
  CMP <=> Cytidine. dCTP + Cytidine <=> dCDP + CMP (R02371). Catalysed by uridine kinase: QF06_11855.
  CMP <=> Cytidine. dUTP + Cytidine <=> dUDP + CMP (R02372). Catalysed by uridine kinase: QF06_11855.
  CDP <=> CMP. ATP + CMP <=> ADP + CDP (R00512, EC 2.7.4.25). Catalysed by CMP/dCMP kinase: QF06_09645.
  dUDP <=> dUMP. ATP + dUMP <=> ADP + dUDP (R02098, EC 2.7.4.9). Catalysed by dTMP kinase: QF06_19145.
  dUMP <=> dCMP. dCMP + H2O <=> dUMP + Ammonia (R01663, EC 3.5.4.12). Catalysed by dCMP deaminase: QF06_10975.
  L-Lysine <=> (3S)-3,6-Diaminohexanoate (R00461, EC 5.4.3.2). Catalysed by lysine 2,3-aminomutase: QF06_08980.
  D-Lysine <=> 6-Amino-2-oxohexanoate. D-Lysine + 2-Oxo acid <=> 6-Amino-2-oxohexanoate + D-Amino acid (R02851, EC 2.6.1.21). Catalysed by D-alanine transaminase: QF06_03765.
  L-Serine <=> D-Serine (R00589, EC 5.1.1.10). Catalysed by amino-acid racemase: QF06_15590.
  D-Serine <=> Pyruvate. D-Serine <=> Pyruvate + Ammonia (R00221, EC 4.3.1.18). Catalysed by D-serine dehydratase: QF06_10070.
  L-Serine <=> Dehydroalanine. L-Serine <=> Dehydroalanine + H2O (R00590, EC 4.3.1.17). Catalysed by L-serine dehydratase: QF06_06950, QF06_06955.
  L-Serine <=> 5,10-Methylenetetrahydromethanopterin. L-Serine + 5,6,7,8-Tetrahydromethanopterin <=> 5,10-Methylenetetrahydromethanopterin + Glycine + H2O (R09099, EC 2.1.2.1). Catalysed by glycine hydroxymethyltransferase: QF06_16860.
  Chitosan <=> D-Glucosaminide. Chitosan + H2O <=> D-Glucosaminide + Chitosan (R02833, EC 3.2.1.132). Catalysed by chitosanase: QF06_11630.
  Chitobiose <=> N-Acetyl-D-glucosamine. Chitobiose + H2O <=> 2 N-Acetyl-D-glucosamine (R00022, EC 3.2.1.52). Catalysed by beta-N-acetylhexosaminidase: QF06_20015.
  Uroporphyrinogen I <=> Coproporphyrinogen I. Uroporphyrinogen I <=> Coproporphyrinogen I + 4 CO2 (R04972, EC 4.1.1.37). Catalysed by uroporphyrinogen decarboxylase: QF06_03990.
  Heme <=> Heme O. Heme + H2O + trans,trans-Farnesyl diphosphate <=> Heme O + Diphosphate (R07411, EC 2.5.1.141). Catalysed by heme o synthase: QF06_05025, QF06_06465.
  Heme O <=> Heme A. Heme O + H2O + 2 Acceptor <=> Heme A + 2 Reduced acceptor (R07412, EC 1.17.99.9). Catalysed by heme a synthase: QF06_06460.
  Hydroxyproline <=> L-1-Pyrroline-3-hydroxy-5-carboxylate. Hydroxyproline + NAD+ <=> L-1-Pyrroline-3-hydroxy-5-carboxylate + NADH + H+ (R03291, EC 1.5.1.2). Catalysed by pyrroline-5-carboxylate reductase: QF06_05470, QF06_08320, QF06_10085.
  Hydroxyproline <=> L-1-Pyrroline-3-hydroxy-5-carboxylate. Hydroxyproline + NADP+ <=> L-1-Pyrroline-3-hydroxy-5-carboxylate + NADPH + H+ (R03293, EC 1.5.1.2). Catalysed by pyrroline-5-carboxylate reductase: QF06_05470, QF06_08320, QF06_10085.
  alpha-D-Ribose 1-phosphate <=> D-Ribose 5-phosphate (R01057, EC 5.4.2.2, 5.4.2.7). Catalysed by phosphoglucomutase: QF06_03595; phosphopentomutase: QF06_09930.
  UMP <=> UTP. UTP + H2O <=> UMP + Diphosphate (R00662, EC 3.6.1.-). Catalysed by nucleoside triphosphate pyrophosphatase: QF06_12220.
  UMP <=> Uridine. UMP + H2O <=> Uridine + Orthophosphate (R00963, EC 3.1.3.5). Catalysed by 2',3'-cyclic-nucleotide 2'-phosphodiesterase / 3'-nucleotidase / 5'-nucleotidase: cpdB.
  UMP <=> Uracil. UMP + Diphosphate <=> Uracil + 5-Phospho-alpha-D-ribose 1-diphosphate (R00966, EC 2.4.2.9). Catalysed by uracil phosphoribosyltransferase: upp (QF06_16855); pyrimidine operon attenuation protein / uracil phosphoribosyltransferase: QF06_06760.
  UMP <=> Uridine. UTP + Uridine <=> UDP + UMP (R00967). Catalysed by uridine kinase: QF06_11855.
  UMP <=> Uridine. GTP + Uridine <=> GDP + UMP (R00968, EC 2.7.1.48). Catalysed by uridine kinase: QF06_11855.
  UMP <=> Uridine. ITP + Uridine <=> IDP + UMP (R00970). Catalysed by uridine kinase: QF06_11855.
  UMP <=> Uridine. dGTP + Uridine <=> dGDP + UMP (R01880). Catalysed by uridine kinase: QF06_11855.
  UMP <=> Uridine. dTTP + Uridine <=> dTDP + UMP (R02097). Catalysed by uridine kinase: QF06_11855.
  UMP <=> Uridine. dCTP + Uridine <=> dCDP + UMP (R02327). Catalysed by uridine kinase: QF06_11855.
  UMP <=> Uridine. dUTP + Uridine <=> dUDP + UMP (R02332). Catalysed by uridine kinase: QF06_11855.
  Thiamin diphosphate <=> Thiamin monophosphate. Thiamin diphosphate + H2O <=> Thiamin monophosphate + Orthophosphate (R00615, EC 3.6.1.-). Catalysed by ribosome biogenesis GTPase / thiamine phosphate phosphatase: QF06_06915.
  Thiamin diphosphate <=> Thiamin triphosphate. Thiamin diphosphate + ADP <=> Thiamin triphosphate + AMP (R11319, EC 2.7.4.3). Catalysed by adenylate kinase: QF06_19760.
  Inositol 1-phosphate <=> myo-Inositol. Inositol 1-phosphate + H2O <=> myo-Inositol + Orthophosphate (R01185, EC 3.1.3.25). Catalysed by myo-inositol-1(or 4)-monophosphatase: QF06_06360.
  myo-Inositol <=> 2,4,6/3,5-Pentahydroxycyclohexanone. myo-Inositol + NAD+ <=> 2,4,6/3,5-Pentahydroxycyclohexanone + NADH + H+ (R01183, EC 1.1.1.18). Catalysed by myo-inositol 2-dehydrogenase / D-chiro-inositol 1-dehydrogenase: QF06_12080, QF06_18315.
  2,4,6/3,5-Pentahydroxycyclohexanone <=> 3D-3,5/4-Trihydroxycyclohexane-1,2-dione. 2,4,6/3,5-Pentahydroxycyclohexanone <=> 3D-3,5/4-Trihydroxycyclohexane-1,2-dione + H2O (R02782, EC 4.2.1.44). Catalysed by inosose dehydratase: QF06_08405, QF06_18325.
  3D-3,5/4-Trihydroxycyclohexane-1,2-dione <=> 5-Deoxy-D-glucuronate. 3D-3,5/4-Trihydroxycyclohexane-1,2-dione + H2O <=> 5-Deoxy-D-glucuronate (R08603, EC 3.7.1.22). Catalysed by 3D-(3,5/4)-trihydroxycyclohexane-1,2-dione acylhydrolase (decyclizing): QF06_18330.
  5-Deoxy-D-glucuronate <=> 2-Deoxy-5-keto-D-gluconic acid (R08503, EC 5.3.1.30). Catalysed by 5-deoxy-glucuronate isomerase: QF06_18340.
